AGORA2 Bacillus cereus Rock3 29: Transport, extracellular (part 1 of 2)
Organism: Bacillus cereus Rock3 29
190 reactions and 254 genes.

1. 2-Hydroxyphenylacetate transport in via proton symport reversible
   2-Hydroxyphenylacetate [extracellular space] + H+ [extracellular space] <=> 2-Hydroxyphenylacetate [cytosol] + H+ [cytosol]

2. 2-Oxobutanoate transport via proton symport, reversible
   2-Oxobutanoate [extracellular space] + H+ [extracellular space] <=> 2-Oxobutanoate [cytosol] + H+ [cytosol]

3. 5-aminosalicylic acid permease
   5-Aminosalicylic Acid (Mesalamine) [extracellular space] <=> 5-Aminosalicylic Acid (Mesalamine) [cytosol]

4. 5-Fluorouracil transport via Faciliated Diffusion
   5-Fluorouracil [extracellular space] <=> 5-Fluorouracil [cytosol]
   Genes: 526984.3.4896.peg

5. Transport of 4-Aminobutyrate  via Proton Symport, Reversible
   4-Aminobutanoate [extracellular space] + H+ [extracellular space] <=> 4-Aminobutanoate [cytosol] + H+ [cytosol]
   Genes: BCERE0020_RS17835

6. N-Acetyl-5-Aminosalicylic Acid permease
   N-Acetyl-5-Aminosalicylic Acid [cytosol] <=> N-Acetyl-5-Aminosalicylic Acid [extracellular space]

7. Acetoacetate Transport via Proton Symport
   Acetoacetate [extracellular space] + H+ [extracellular space] <=> Acetoacetate [cytosol] + H+ [cytosol]
   Genes: BCERE0020_RS15010

8. Acetaldehyde Reversible Transport
   Acetaldehyde [extracellular space] <=> Acetaldehyde [cytosol]

9. N-Acetyl-D-glucosamine transport via PEP:Pyr PTS, EC 2.7.1.69
   N-acetyl-D-glucosamine [extracellular space] + Phosphoenolpyruvate [cytosol] => N-acetyl-D-glucosamine 6-phosphate(2-) [cytosol] + Pyruvate [cytosol]
   Genes: unknown gene and (BCERE0020_RS02325 or BCERE0020_RS19030) and (BCERE0020_RS19030 or BCERE0020_RS02325) and BCERE0020_RS19040

10. Transport of Pyruvate Reversible via Proton Symport
   H+ [extracellular space] + Pyruvate [extracellular space] <=> H+ [cytosol] + Pyruvate [cytosol]

11. N-Acetylisoniazid permease
   N-Acetylisoniazid [cytosol] <=> N-Acetylisoniazid [extracellular space]

12. R acetoin diffusion
   (R)-Acetoin [extracellular space] <=> (R)-Acetoin [cytosol]

13. acetate transporter
   Acetate [extracellular space] <=> Acetate [cytosol]

14. Adenosine Transport Cnt3
   Adenosine [extracellular space] + H+ [extracellular space] <=> Adenosine [cytosol] + H+ [cytosol]

15. Adenosylcobalamin transport via ABC system
   Adenosylcobalamin [extracellular space] + ATP [cytosol] + H2O [cytosol] => Adenosylcobalamin [cytosol] + ADP [cytosol] + H+ [cytosol] + phosphate [cytosol]
   Genes: 526984.3.4767_54.peg

16. 2-oxoglutarate reversible transport via symport
   2-Oxoglutarate [extracellular space] + H+ [extracellular space] <=> 2-Oxoglutarate [cytosol] + H+ [cytosol]
   Genes: WP_000598102.1 or BCERE0020_RS11265 or WP_002048085.1

17. L-alanyl-L-aspartate transport via ABC system
   L-alanyl-L-aspartate [extracellular space] + ATP [cytosol] + H2O [cytosol] => ADP [cytosol] + L-alanyl-L-aspartate [cytosol] + H+ [cytosol] + phosphate [cytosol]
   Genes: (BCERE0020_RS00905 or BCERE0020_RS04110 or BCERE0020_RS05275 or BCERE0020_RS00735) or (BCERE0020_RS10180 or BCERE0020_RS04100 or BCERE0020_RS00915 or BCERE0020_RS05265 or BCERE0020_RS03675 or BCERE0020_RS10705 or BCERE0020_RS00745) or (BCERE0020_RS00910 or BCERE0020_RS04105 or BCERE0020_RS00740 or BCERE0020_RS05270) or (BCERE0020_RS16310 or BCERE0020_RS13270 or BCERE0020_RS08295 or BCERE0020_RS09180 or BCERE0020_RS00880 or BCERE0020_RS16320 or BCERE0020_RS00900 or BCERE0020_RS13110 or BCERE0020_RS05285 or BCERE0020_RS00875 or BCERE0020_RS26375 or BCERE0020_RS00755 or BCERE0020_RS05255 or BCERE0020_RS04090 or BCERE0020_RS16315 or BCERE0020_RS03870)

18. L-alanyl-L-glutamine transport via ABC system
   L-alanyl-L-glutamine [extracellular space] + ATP [cytosol] + H2O [cytosol] => ADP [cytosol] + L-alanyl-L-glutamine [cytosol] + H+ [cytosol] + phosphate [cytosol]
   Genes: (BCERE0020_RS05275 or BCERE0020_RS00735 or BCERE0020_RS00905 or BCERE0020_RS04110) or (BCERE0020_RS00745 or BCERE0020_RS03675 or BCERE0020_RS10705 or BCERE0020_RS10180 or BCERE0020_RS04100 or BCERE0020_RS00915 or BCERE0020_RS05265) or (BCERE0020_RS00740 or BCERE0020_RS05270 or BCERE0020_RS00910 or BCERE0020_RS04105) or (BCERE0020_RS03870 or BCERE0020_RS04090 or BCERE0020_RS16315 or BCERE0020_RS05255 or BCERE0020_RS00755 or BCERE0020_RS26375 or BCERE0020_RS00875 or BCERE0020_RS05285 or BCERE0020_RS13110 or BCERE0020_RS00900 or BCERE0020_RS16320 or BCERE0020_RS00880 or BCERE0020_RS09180 or BCERE0020_RS08295 or BCERE0020_RS13270 or BCERE0020_RS16310)

19. L-alanyl-L-glutamate transport via ABC system
   L-alanyl-L-glutamate [extracellular space] + ATP [cytosol] + H2O [cytosol] => ADP [cytosol] + L-alanyl-L-glutamate [cytosol] + H+ [cytosol] + phosphate [cytosol]
   Genes: (BCERE0020_RS00735 or BCERE0020_RS05275 or BCERE0020_RS04110 or BCERE0020_RS00905) or (BCERE0020_RS00745 or BCERE0020_RS03675 or BCERE0020_RS10705 or BCERE0020_RS10180 or BCERE0020_RS04100 or BCERE0020_RS00915 or BCERE0020_RS05265) or (BCERE0020_RS05270 or BCERE0020_RS00740 or BCERE0020_RS00910 or BCERE0020_RS04105) or (BCERE0020_RS26375 or BCERE0020_RS00875 or BCERE0020_RS05285 or BCERE0020_RS00755 or BCERE0020_RS05255 or BCERE0020_RS03870 or BCERE0020_RS04090 or BCERE0020_RS16315 or BCERE0020_RS09180 or BCERE0020_RS08295 or BCERE0020_RS13270 or BCERE0020_RS16310 or BCERE0020_RS16320 or BCERE0020_RS00880 or BCERE0020_RS13110 or BCERE0020_RS00900)

20. L-alanylglycine transport via ABC system
   L-alanylglycine [extracellular space] + ATP [cytosol] + H2O [cytosol] => ADP [cytosol] + L-alanylglycine [cytosol] + H+ [cytosol] + phosphate [cytosol]
   Genes: (BCERE0020_RS05275 or BCERE0020_RS00735 or BCERE0020_RS00905 or BCERE0020_RS04110) or (BCERE0020_RS00745 or BCERE0020_RS10705 or BCERE0020_RS03675 or BCERE0020_RS00915 or BCERE0020_RS05265 or BCERE0020_RS10180 or BCERE0020_RS04100) or (BCERE0020_RS05270 or BCERE0020_RS00740 or BCERE0020_RS00910 or BCERE0020_RS04105) or (BCERE0020_RS09180 or BCERE0020_RS08295 or BCERE0020_RS13270 or BCERE0020_RS16310 or BCERE0020_RS13110 or BCERE0020_RS00900 or BCERE0020_RS16320 or BCERE0020_RS00880 or BCERE0020_RS00755 or BCERE0020_RS26375 or BCERE0020_RS00875 or BCERE0020_RS05285 or BCERE0020_RS03870 or BCERE0020_RS04090 or BCERE0020_RS16315 or BCERE0020_RS05255)

21. L-alanyl-L-histidine transport via ABC system
   L-alanyl-L-histidine [extracellular space] + ATP [cytosol] + H2O [cytosol] => ADP [cytosol] + L-alanyl-L-histidine [cytosol] + H+ [cytosol] + phosphate [cytosol]
   Genes: (BCERE0020_RS00905 or BCERE0020_RS04110 or BCERE0020_RS05275 or BCERE0020_RS00735) or (BCERE0020_RS03675 or BCERE0020_RS10705 or BCERE0020_RS00745 or BCERE0020_RS04100 or BCERE0020_RS10180 or BCERE0020_RS00915 or BCERE0020_RS05265) or (BCERE0020_RS00740 or BCERE0020_RS05270 or BCERE0020_RS00910 or BCERE0020_RS04105) or (BCERE0020_RS05255 or BCERE0020_RS04090 or BCERE0020_RS16315 or BCERE0020_RS03870 or BCERE0020_RS00875 or BCERE0020_RS26375 or BCERE0020_RS05285 or BCERE0020_RS00755 or BCERE0020_RS16320 or BCERE0020_RS00880 or BCERE0020_RS13110 or BCERE0020_RS00900 or BCERE0020_RS08295 or BCERE0020_RS09180 or BCERE0020_RS16310 or BCERE0020_RS13270)

22. L-alanyl-L-leucine transport via ABC system
   L-alanyl-L-leucine [extracellular space] + ATP [cytosol] + H2O [cytosol] => ADP [cytosol] + L-alanyl-L-leucine [cytosol] + H+ [cytosol] + phosphate [cytosol]
   Genes: (BCERE0020_RS00905 or BCERE0020_RS04110 or BCERE0020_RS05275 or BCERE0020_RS00735) or (BCERE0020_RS00745 or BCERE0020_RS03675 or BCERE0020_RS10705 or BCERE0020_RS04100 or BCERE0020_RS10180 or BCERE0020_RS00915 or BCERE0020_RS05265) or (BCERE0020_RS00910 or BCERE0020_RS04105 or BCERE0020_RS00740 or BCERE0020_RS05270) or (BCERE0020_RS00755 or BCERE0020_RS05285 or BCERE0020_RS26375 or BCERE0020_RS00875 or BCERE0020_RS03870 or BCERE0020_RS04090 or BCERE0020_RS16315 or BCERE0020_RS05255 or BCERE0020_RS13270 or BCERE0020_RS16310 or BCERE0020_RS09180 or BCERE0020_RS08295 or BCERE0020_RS00900 or BCERE0020_RS13110 or BCERE0020_RS00880 or BCERE0020_RS16320)

23. L-alanyl-L-threonine transport via ABC system
   L-alanyl-L-threonine [extracellular space] + ATP [cytosol] + H2O [cytosol] => ADP [cytosol] + L-alanyl-L-threonine [cytosol] + H+ [cytosol] + phosphate [cytosol]
   Genes: (BCERE0020_RS05275 or BCERE0020_RS00735 or BCERE0020_RS00905 or BCERE0020_RS04110) or (BCERE0020_RS04100 or BCERE0020_RS10180 or BCERE0020_RS00915 or BCERE0020_RS05265 or BCERE0020_RS00745 or BCERE0020_RS10705 or BCERE0020_RS03675) or (BCERE0020_RS00740 or BCERE0020_RS05270 or BCERE0020_RS04105 or BCERE0020_RS00910) or (BCERE0020_RS00875 or BCERE0020_RS26375 or BCERE0020_RS05285 or BCERE0020_RS00755 or BCERE0020_RS05255 or BCERE0020_RS16315 or BCERE0020_RS04090 or BCERE0020_RS03870 or BCERE0020_RS08295 or BCERE0020_RS09180 or BCERE0020_RS16310 or BCERE0020_RS13270 or BCERE0020_RS16320 or BCERE0020_RS00880 or BCERE0020_RS13110 or BCERE0020_RS00900)

24. Alanine-Sodium symporter
   L-alanine [extracellular space] + Sodium [extracellular space] <=> L-alanine [cytosol] + Sodium [cytosol]
   Genes: BCERE0020_RS13010 or BCERE0020_RS23625 or BCERE0020_RS02880 or BCERE0020_RS23680 or BCERE0020_RS23675

25. arbutin transport via PEP:Pyr PTS
   Arbutin [extracellular space] + Phosphoenolpyruvate [cytosol] => Arbutin 6-phosphate [cytosol] + Pyruvate [cytosol]
   Genes: BCERE0020_RS04350 and unknown gene and BCERE0020_RS04350 and BCERE0020_RS19040 and BCERE0020_RS04350

26. L-arabinose transport via ABC system, EC 3.6.3.17
   L-arabinose [extracellular space] + ATP [cytosol] + H2O [cytosol] => ADP [cytosol] + L-arabinose [cytosol] + H+ [cytosol] + phosphate [cytosol]
   Genes: BCERE0020_RS13830

27. L-arginine transport via ABC system, EC 3.6.3.21
   L-arginine [extracellular space] + ATP [cytosol] + H2O [cytosol] => ADP [cytosol] + L-arginine [cytosol] + H+ [cytosol] + phosphate [cytosol]
   Genes: 526984.3.4640_28.peg

28. Y+Lat2 Utilized Transport
   L-arginine [extracellular space] + Ornithine [cytosol] <=> L-arginine [cytosol] + Ornithine [extracellular space]
   Genes: 526984.3.2530.peg or 526984.3.275.peg

29. L arginine transport in via proton symport
   L-arginine [extracellular space] + H+ [extracellular space] => L-arginine [cytosol] + H+ [cytosol]
   Genes: BCERE0020_RS03185 or BCERE0020_RS13800 or BCERE0020_RS02905 or BCERE0020_RS01905

30. arsenobetaine transport in via ABC system
   Arsenobetaine [extracellular space] + ATP [cytosol] + H2O [cytosol] => ADP [cytosol] + Arsenobetaine [cytosol] + H+ [cytosol] + phosphate [cytosol]
   Genes: (BCERE0020_RS10250 or BCERE0020_RS12795) and (BCERE0020_RS10255 or BCERE0020_RS12790) and (BCERE0020_RS10255 or BCERE0020_RS12800)

31. arsenobetaine transport in via proton symport
   Arsenobetaine [extracellular space] + H+ [extracellular space] <=> Arsenobetaine [cytosol] + H+ [cytosol]
   Genes: BCERE0020_RS24405

32. L-asparagine reversible transport via proton symport
   L-asparagine [extracellular space] + H+ [extracellular space] <=> L-asparagine [cytosol] + H+ [cytosol]

33. arsenite transport via diffusion
   arsenite [extracellular space] <=> arsenite [cytosol]
   Genes: BCERE0020_RS15800 or BCERE0020_RS24340 or BCERE0020_RS22985

34. Arsenate transport via permease
   arsenate [extracellular space] <=> arsenate [cytosol]
   Genes: BCERE0020_RS24340 or BCERE0020_RS22985 or BCERE0020_RS15800

35. L-aspartate reversible transport via proton symport
   L-aspartate [extracellular space] + H+ [extracellular space] <=> L-aspartate [cytosol] + H+ [cytosol]
   Genes: BCERE0020_RS06530 or BCERE0020_RS08020

36. Transport of (R)-3-hydroxybutanoate [extraorganism-cytosol](passive)
   (R)-3-hydroxybutyrate [extracellular space] <=> (R)-3-hydroxybutyrate [cytosol]
   Genes: BCERE0020_RS09980

37. R R butanediol transport inout via diffusion reversible
   R R 2 3 Butanediol [cytosol] <=> R R 2 3 Butanediol [extracellular space]

38. Biotin transport via ABC system
   ATP [cytosol] + Biotin [extracellular space] + H2O [cytosol] => ADP [cytosol] + Biotin [cytosol] + H+ [cytosol] + phosphate [cytosol]
   Genes: 526984.3.4073_16.peg or 526984.3.5322_16.peg

39. butanesulfonate transport via ABC system
   ATP [cytosol] + butanesulfonate [extracellular space] + H2O [cytosol] => ADP [cytosol] + butanesulfonate [cytosol] + H+ [cytosol] + phosphate [cytosol]
   Genes: BCERE0020_RS13440 and BCERE0020_RS13450 and BCERE0020_RS13445

40. Butyrate Transport via Proton Symport, Reversible
   Butyrate [extracellular space] + H+ [extracellular space] <=> Butyrate [cytosol] + H+ [cytosol]
   Genes: BCERE0020_RS15010

41. Benzamide transport via proton symport
   Benzamide [extracellular space] + H+ [extracellular space] <=> Benzamide [cytosol] + H+ [cytosol]

42. beta-glucuronidase reaction product export Benzoate
   benzoate [cytosol] => benzoate [extracellular space]

43. Calcium transport via proton antiport, irreversible
   calcium(2+) [extracellular space] + H+ [cytosol] => calcium(2+) [cytosol] + H+ [extracellular space]
   Genes: BCERE0020_RS01965 or WP_002105682.1

44. cadmium transport out via ABC system, EC 3.6.3.3, 3.6.3.46
   ATP [cytosol] + Cadmium [cytosol] + H2O [cytosol] => ADP [cytosol] + Cadmium [extracellular space] + H+ [cytosol] + phosphate [cytosol]
   Genes: BCERE0020_RS02010 or BCERE0020_RS17805 or BCERE0020_RS14545

45. cadmium transport out via antiport, reversible
   Cadmium [cytosol] + H+ [extracellular space] + potassium [extracellular space] <=> Cadmium [extracellular space] + H+ [cytosol] + potassium [cytosol]
   Genes: BCERE0020_RS07845

46. potassium transport via uniport reversible (facilitated diffusion)
   potassium [extracellular space] <=> potassium [cytosol]

47. potassium proton antiporter irreversible
   H+ [extracellular space] + potassium [cytosol] => H+ [cytosol] + potassium [extracellular space]
   Genes: BCERE0020_RS05945 or BCERE0020_RS05900 or BCERE0020_RS18420

48. H+/K+ Gastric/Non-Gastric P-ATPase And ABC ATPase, EC 3.6.3.10, 3.6.3.12
   ATP [cytosol] + H2O [cytosol] + potassium [extracellular space] => ADP [cytosol] + H+ [extracellular space] + potassium [cytosol] + phosphate [cytosol]
   Genes: BCERE0020_RS03405 or BCERE0020_RS03400 or BCERE0020_RS03410

49. Zinc transport out via antiport
   H+ [extracellular space] + potassium [extracellular space] + Zinc [cytosol] <=> H+ [cytosol] + potassium [cytosol] + Zinc [extracellular space]
   Genes: BCERE0020_RS07845

50. zinc transport via ABC system, EC 3.6.3.5
   ATP [cytosol] + H2O [cytosol] + Zinc [extracellular space] => ADP [cytosol] + H+ [cytosol] + phosphate [cytosol] + Zinc [cytosol]
   Genes: BCERE0020_RS09155 and BCERE0020_RS20245 and BCERE0020_RS20240

51. cellobiose transport via PEPPyr PTS
   cellobiose [extracellular space] + Phosphoenolpyruvate [cytosol] => 6-Phospho-beta-D-glucosyl-(1,4)-D-glucose [cytosol] + Pyruvate [cytosol]
   Genes: ((BCERE0020_RS03630 or BCERE0020_RS24285 or BCERE0020_RS24260) and (BCERE0020_RS24280 or BCERE0020_RS24255 or BCERE0020_RS03620)) or (BCERE0020_RS24265 or BCERE0020_RS03625 or BCERE0020_RS24290)

52. L-cysteinylglycine transport via ABC system
   ATP [cytosol] + L-cysteinylglycine [extracellular space] + H2O [cytosol] => ADP [cytosol] + L-cysteinylglycine [cytosol] + H+ [cytosol] + phosphate [cytosol]
   Genes: (BCERE0020_RS04110 or BCERE0020_RS00905 or BCERE0020_RS00735 or BCERE0020_RS05275) or (BCERE0020_RS00745 or BCERE0020_RS10705 or BCERE0020_RS03675 or BCERE0020_RS10180 or BCERE0020_RS04100 or BCERE0020_RS05265 or BCERE0020_RS00915) or (BCERE0020_RS05270 or BCERE0020_RS00740 or BCERE0020_RS04105 or BCERE0020_RS00910) or (BCERE0020_RS09180 or BCERE0020_RS08295 or BCERE0020_RS13270 or BCERE0020_RS16310 or BCERE0020_RS16320 or BCERE0020_RS00880 or BCERE0020_RS13110 or BCERE0020_RS00900 or BCERE0020_RS26375 or BCERE0020_RS00875 or BCERE0020_RS05285 or BCERE0020_RS00755 or BCERE0020_RS05255 or BCERE0020_RS03870 or BCERE0020_RS04090 or BCERE0020_RS16315)

53. choline transport via proton symport, reversible
   Choline [extracellular space] + H+ [extracellular space] <=> Choline [cytosol] + H+ [cytosol]
   Genes: BCERE0020_RS25430

54. citrate transport in via proton symport
   Citrate [extracellular space] + H+ [extracellular space] => Citrate [cytosol] + H+ [cytosol]

55. CO2 Transporter via Diffusion
   CO2 [extracellular space] <=> CO2 [cytosol]

56. cobalt transport in/out via permease (no H+)
   Co2+ [cytosol] <=> Co2+ [extracellular space]
   Genes: WP_000618083.1 or BCERE0020_RS18855 or BCERE0020_RS14410 or BCERE0020_RS09225

57. Crotono-betaine ABC transport
   ATP [cytosol] + crotonobetaine [extracellular space] + H2O [cytosol] => ADP [cytosol] + crotonobetaine [cytosol] + H+ [cytosol] + phosphate [cytosol]
   Genes: (BCERE0020_RS10255 or BCERE0020_RS12790) and (BCERE0020_RS10250 or BCERE0020_RS12795) and (BCERE0020_RS12800 or BCERE0020_RS10255)

58. L-cysteine reversible transport via proton symport
   L-cysteine [extracellular space] + H+ [extracellular space] <=> L-cysteine [cytosol] + H+ [cytosol]

59. Dextrin uptake via ABC transporter
   ATP [cytosol] + Dextrin [extracellular space] + H2O [cytosol] => ADP [cytosol] + Dextrin [cytosol] + H+ [cytosol] + phosphate [cytosol]

60. Gemcitabine (2,2-difluorodeoxycytidine) Purine nucleoside ABC transporter
   ATP [cytosol] + Gemcitabine [extracellular space] + H2O [cytosol] => ADP [cytosol] + Gemcitabine [cytosol] + H+ [cytosol] + phosphate [cytosol]

61. 2,2-Difluorodeoxyuridine export
   2,2-Difluorodeoxyuridine [cytosol] => 2,2-Difluorodeoxyuridine [extracellular space]

62. Deoxyribose transport via ABC system
   ATP [cytosol] + 2-deoxy-D-ribose [extracellular space] + H2O [cytosol] => ADP [cytosol] + 2-deoxy-D-ribose [cytosol] + H+ [cytosol] + phosphate [cytosol]
   Genes: (BCERE0020_RS03445 or BCERE0020_RS03000) and (BCERE0020_RS03440 or BCERE0020_RS03005) and BCERE0020_RS02995 and BCERE0020_RS03010

63. D-Lactate Transport via Proton Symport
   H+ [extracellular space] + D-lactate [extracellular space] <=> H+ [cytosol] + D-lactate [cytosol]

64. ethanesulfonate transport via ABC system
   ATP [cytosol] + ethanesulfonate [extracellular space] + H2O [cytosol] => ADP [cytosol] + ethanesulfonate [cytosol] + H+ [cytosol] + phosphate [cytosol]
   Genes: BCERE0020_RS13450 and BCERE0020_RS13445 and BCERE0020_RS13440

65. ethanol reversible transport via proton symport
   Ethanol [extracellular space] + H+ [extracellular space] <=> Ethanol [cytosol] + H+ [cytosol]

66. 5-fluorocytosine transport via Faciliated Diffusion
   5-Fluorocytosine [extracellular space] <=> 5-Fluorocytosine [cytosol]
   Genes: 526984.3.4896.peg

67. iron (II) transport via ABC system
   ATP [cytosol] + Fe2+ [extracellular space] + H2O [cytosol] => ADP [cytosol] + Fe2+ [cytosol] + H+ [cytosol] + phosphate [cytosol]
   Genes: BCERE0020_RS03230 or BCERE0020_RS22695 or BCERE0020_RS03225

68. iron (III) transport via ABC system, EC 3.6.3.30
   ATP [cytosol] + Fe3+ [extracellular space] + H2O [cytosol] => ADP [cytosol] + Fe3+ [cytosol] + H+ [cytosol] + phosphate [cytosol]

69. Ferrichrome transport via ABC module
   ATP [cytosol] + Ferrichrome [extracellular space] + H2O [cytosol] => ADP [cytosol] + Ferrichrome [cytosol] + H+ [cytosol] + phosphate [cytosol]
   Genes: unknown genes and (BCERE0020_RS25120 or BCERE0020_RS15820 or BCERE0020_RS01590)

70. iron (III) dicitrate transport via ABC system
   ATP [cytosol] + 2 Citrate [extracellular space] + Fe3+ [extracellular space] + H2O [cytosol] => ADP [cytosol] + 2 Citrate [cytosol] + Fe3+ [cytosol] + H+ [cytosol] + phosphate [cytosol]
   Genes: BCERE0020_RS10125 or BCERE0020_RS15815

71. Folate Transport by ABCa11
   ATP [cytosol] + Folate [cytosol] + H2O [cytosol] => ADP [cytosol] + Folate [extracellular space] + H+ [cytosol] + phosphate [cytosol]
   Genes: 526984.3.2601_26.peg or 526984.3.2602_27.peg or 526984.3.2603_27.peg

72. formate transport in via proton symport
   Formate [extracellular space] + H+ [extracellular space] <=> Formate [cytosol] + H+ [cytosol]
   Genes: BCERE0020_RS16230

73. D-fructose transport via PEP:Pyr PTS
   D-Fructose [extracellular space] + Phosphoenolpyruvate [cytosol] => D-Fructose 1-phosphate [cytosol] + Pyruvate [cytosol]
   Genes: BCERE0020_RS17870 and BCERE0020_RS19040 and BCERE0020_RS17870 and BCERE0020_RS17870 and unknown gene

74. Transport of D-Fructose via Uniport
   D-Fructose [extracellular space] <=> D-Fructose [cytosol]

75. Galactitol transport via PEP:Pyr PTS
   galactitol [extracellular space] + Phosphoenolpyruvate [cytosol] => Galactitol 1-phosphate [cytosol] + Pyruvate [cytosol]
   Genes: BCERE0020_RS19040 and unknown genes

76. D-glucosamine transport via PEP:Pyr PTS
   D-Glucosamine [extracellular space] + Phosphoenolpyruvate [cytosol] => D-Glucosamine 6-phosphate [cytosol] + Pyruvate [cytosol]
   Genes: BCERE0020_RS19040 and unknown gene

77. gbbtn[c] ABC transport
   ATP [cytosol] + gamma-butyrobetaine [extracellular space] + H2O [cytosol] => ADP [cytosol] + gamma-butyrobetaine [cytosol] + H+ [cytosol] + phosphate [cytosol]
   Genes: (BCERE0020_RS10255 or BCERE0020_RS12790) and (BCERE0020_RS12795 or BCERE0020_RS10250) and (BCERE0020_RS12800 or BCERE0020_RS10255)

78. Glycoaldehydye reversible transport
   glycolaldehyde [extracellular space] <=> glycolaldehyde [cytosol]

79. D-gluconate transport via proton symport, reversible
   D-gluconate [extracellular space] + H+ [extracellular space] <=> D-gluconate [cytosol] + H+ [cytosol]
   Genes: BCERE0020_RS10210 or BCERE0020_RS27815

80. D-glucose transport via ABC system, EC 3.6.3.17
   ATP [cytosol] + D-glucose [extracellular space] + H2O [cytosol] => ADP [cytosol] + D-glucose [cytosol] + H+ [cytosol] + phosphate [cytosol]
   Genes: BCERE0020_RS13830

81. D-glucose transport via PEP:Pyr PTS
   D-glucose [extracellular space] + Phosphoenolpyruvate [cytosol] => D-Glucose 6-phosphate [cytosol] + Pyruvate [cytosol]
   Genes: (BCERE0020_RS24835 and unknown genes or (BCERE0020_RS24835 and BCERE0020_RS19040 and unknown genes or (BCERE0020_RS01435 and BCERE0020_RS01435)

82. L-glutamate transport via proton symport, reversible
   L-glutamate [extracellular space] + H+ [extracellular space] <=> L-glutamate [cytosol] + H+ [cytosol]
   Genes: BCERE0020_RS06320 or (BCERE0020_RS06530 or BCERE0020_RS08020)

83. Glycyl-L-asparagine transport via ABC system
   ATP [cytosol] + Glycyl-L-asparagine [extracellular space] + H2O [cytosol] => ADP [cytosol] + Glycyl-L-asparagine [cytosol] + H+ [cytosol] + phosphate [cytosol]
   Genes: (BCERE0020_RS00905 or BCERE0020_RS04110 or BCERE0020_RS05275 or BCERE0020_RS00735) or (BCERE0020_RS05265 or BCERE0020_RS00915 or BCERE0020_RS04100 or BCERE0020_RS10180 or BCERE0020_RS03675 or BCERE0020_RS10705 or BCERE0020_RS00745) or (BCERE0020_RS00740 or BCERE0020_RS05270 or BCERE0020_RS04105 or BCERE0020_RS00910) or (BCERE0020_RS00900 or BCERE0020_RS13110 or BCERE0020_RS00880 or BCERE0020_RS16320 or BCERE0020_RS13270 or BCERE0020_RS16310 or BCERE0020_RS09180 or BCERE0020_RS08295 or BCERE0020_RS03870 or BCERE0020_RS16315 or BCERE0020_RS04090 or BCERE0020_RS05255 or BCERE0020_RS00755 or BCERE0020_RS05285 or BCERE0020_RS26375 or BCERE0020_RS00875)

84. Glycyl-L-aspartate transport via ABC system
   ATP [cytosol] + Glycyl-L-aspartate [extracellular space] + H2O [cytosol] => ADP [cytosol] + Glycyl-L-aspartate [cytosol] + H+ [cytosol] + phosphate [cytosol]
   Genes: (BCERE0020_RS05275 or BCERE0020_RS00735 or BCERE0020_RS00905 or BCERE0020_RS04110) or (BCERE0020_RS10180 or BCERE0020_RS04100 or BCERE0020_RS05265 or BCERE0020_RS00915 or BCERE0020_RS10705 or BCERE0020_RS03675 or BCERE0020_RS00745) or (BCERE0020_RS00910 or BCERE0020_RS04105 or BCERE0020_RS05270 or BCERE0020_RS00740) or (BCERE0020_RS05255 or BCERE0020_RS03870 or BCERE0020_RS04090 or BCERE0020_RS16315 or BCERE0020_RS05285 or BCERE0020_RS26375 or BCERE0020_RS00875 or BCERE0020_RS00755 or BCERE0020_RS00880 or BCERE0020_RS16320 or BCERE0020_RS00900 or BCERE0020_RS13110 or BCERE0020_RS13270 or BCERE0020_RS16310 or BCERE0020_RS09180 or BCERE0020_RS08295)

85. Glycine betaine transport via ABC system
   ATP [cytosol] + glycine betaine [extracellular space] + H2O [cytosol] => ADP [cytosol] + glycine betaine [cytosol] + H+ [cytosol] + phosphate [cytosol]
   Genes: ((BCERE0020_RS10250 or BCERE0020_RS12795) and (BCERE0020_RS10255 or BCERE0020_RS12790) and (BCERE0020_RS12800 or BCERE0020_RS10255)) or (BCERE0020_RS10250 or BCERE0020_RS12795)

86. Glycine betaine transport via proton symport, reversible
   glycine betaine [extracellular space] + H+ [extracellular space] <=> glycine betaine [cytosol] + H+ [cytosol]
   Genes: BCERE0020_RS24405

87. sn-Glycerol 3-phosphate transport via ABC system, EC 3.6.3.20
   ATP [cytosol] + Glycerol 3-phosphate [extracellular space] + H2O [cytosol] => ADP [cytosol] + Glycerol 3-phosphate [cytosol] + H+ [cytosol] + phosphate [cytosol]
   Genes: BCERE0020_RS02520 or (BCERE0020_RS02535 or BCERE0020_RS13845) or (BCERE0020_RS02530 or BCERE0020_RS13850) or BCERE0020_RS02525

88. glycerol-3-phosphate transport in via proton symport irreversible
   Glycerol 3-phosphate [extracellular space] + H+ [extracellular space] => Glycerol 3-phosphate [cytosol] + H+ [cytosol]
   Genes: BCERE0020_RS02970 or WP_000466380.1

89. Gly-Cys ABC transporter
   ATP [cytosol] + Gly-Cys [extracellular space] + H2O [cytosol] => ADP [cytosol] + Gly-Cys [cytosol] + H+ [cytosol] + phosphate [cytosol]
   Genes: (BCERE0020_RS00905 or BCERE0020_RS04110 or BCERE0020_RS05275 or BCERE0020_RS00735) or (BCERE0020_RS04100 or BCERE0020_RS10180 or BCERE0020_RS00915 or BCERE0020_RS05265 or BCERE0020_RS10705 or BCERE0020_RS03675 or BCERE0020_RS00745) or (BCERE0020_RS00740 or BCERE0020_RS05270 or BCERE0020_RS00910 or BCERE0020_RS04105) or (BCERE0020_RS26375 or BCERE0020_RS00875 or BCERE0020_RS05285 or BCERE0020_RS00755 or BCERE0020_RS05255 or BCERE0020_RS03870 or BCERE0020_RS04090 or BCERE0020_RS16315 or BCERE0020_RS09180 or BCERE0020_RS08295 or BCERE0020_RS13270 or BCERE0020_RS16310 or BCERE0020_RS16320 or BCERE0020_RS00880 or BCERE0020_RS13110 or BCERE0020_RS00900)

90. Glycerol Transport via Channel
   Glycerol [cytosol] <=> Glycerol [extracellular space]
   Genes: BCERE0020_RS04635

91. Glycyl-L-glutamine transport via ABC system
   ATP [cytosol] + Glycyl-L-glutamine [extracellular space] + H2O [cytosol] => ADP [cytosol] + Glycyl-L-glutamine [cytosol] + H+ [cytosol] + phosphate [cytosol]
   Genes: (BCERE0020_RS00735 or BCERE0020_RS05275 or BCERE0020_RS04110 or BCERE0020_RS00905) or (BCERE0020_RS10180 or BCERE0020_RS04100 or BCERE0020_RS00915 or BCERE0020_RS05265 or BCERE0020_RS10705 or BCERE0020_RS03675 or BCERE0020_RS00745) or (BCERE0020_RS00740 or BCERE0020_RS05270 or BCERE0020_RS04105 or BCERE0020_RS00910) or (BCERE0020_RS09180 or BCERE0020_RS08295 or BCERE0020_RS13270 or BCERE0020_RS16310 or BCERE0020_RS16320 or BCERE0020_RS00880 or BCERE0020_RS13110 or BCERE0020_RS00900 or BCERE0020_RS26375 or BCERE0020_RS00875 or BCERE0020_RS05285 or BCERE0020_RS00755 or BCERE0020_RS05255 or BCERE0020_RS03870 or BCERE0020_RS16315 or BCERE0020_RS04090)